A KEGG organism pathway
Organism: Clostridium sp. OS1-26 (Prokaryotes > Bacteria > Clostridia > Clostridium)
Projected from a reference pathway through KEGG orthologs, so not all of it need apply to this organism.
Only part of this genome's gene assignments is listed here.

## Reaction sequence 1
Step 1: Glycine + Lipoylprotein <=> [Protein]-S8-aminomethyldihydrolipoyllysine + CO2 (R03425, EC 1.4.4.2). Catalysed by glycine cleavage system P protein (glycine dehydrogenase) subunit 1: gcvPA (RCG18_19950), gcvPA (RCG18_23190).
Step 2: [Protein]-S8-aminomethyldihydrolipoyllysine + Tetrahydrofolate <=> Dihydrolipoylprotein + 5,10-Methylenetetrahydrofolate + Ammonia (R04125, EC 2.1.2.10). Catalysed by glycine cleavage system T protein (aminomethyltransferase): gcvT (RCG18_23200).
Step 3: Dihydrolipoylprotein => Lipoylprotein. Dihydrolipoylprotein + NAD+ <=> Lipoylprotein + NADH + H+ (R03815, EC 1.8.1.4). Catalysed by dihydrolipoyl dehydrogenase: lpdA (RCG18_05055), lpdA (RCG18_08840).
Step 4: From the substrate of step 2: Glycine + Tetrahydrofolate => Ammonia + 5,10-Methylenetetrahydrofolate. Glycine + Tetrahydrofolate + NAD+ <=> 5,10-Methylenetetrahydrofolate + Ammonia + CO2 + NADH + H+ (R01221, EC 1.4.1.27). Catalysed by glycine cleavage system P protein (glycine dehydrogenase) subunit 1: gcvPA; dihydrolipoyl dehydrogenase: lpdA; glycine cleavage system T protein (aminomethyltransferase): gcvT; glycine cleavage system H protein: gcvH (RCG18_05025), gcvH (RCG18_23195).

## Further reactions
  L-Homoserine => O-Phospho-L-homoserine. ATP + L-Homoserine <=> ADP + O-Phospho-L-homoserine (R01771, EC 2.7.1.39). Catalysed by homoserine kinase: thrB (RCG18_11995), thrB (RCG18_14055).
  Glycine <=> L-Serine. 5,10-Methylenetetrahydrofolate + Glycine + H2O <=> Tetrahydrofolate + L-Serine (R00945, EC 2.1.2.1). Catalysed by glycine hydroxymethyltransferase: glyA (RCG18_00410), glyA (RCG18_11485).
  L-Serine => Pyruvate. L-Serine <=> Pyruvate + Ammonia (R00220, EC 4.3.1.19). Catalysed by threonine dehydratase: ilvA (RCG18_04530).
  3-Phospho-D-glycerate <=> 3-Phosphonooxypyruvate. 3-Phospho-D-glycerate + NAD+ <=> 3-Phosphonooxypyruvate + NADH + H+ (R01513, EC 1.1.1.95). Catalysed by D-3-phosphoglycerate dehydrogenase / 2-oxoglutarate reductase: RCG18_07420.
  L-Threonine => 2-Oxobutanoate. L-Threonine <=> 2-Oxobutanoate + Ammonia (R00996, EC 4.3.1.19). Catalysed by threonine dehydratase: ilvA.
  D-Serine <=> Pyruvate. D-Serine <=> Pyruvate + Ammonia (R00221, EC 4.3.1.18). Catalysed by D-serine dehydratase: dsdA (RCG18_13735).
  L-Serine => Phosphatidylserine. CDP-diacylglycerol + L-Serine <=> CMP + Phosphatidylserine (R01800, EC 2.7.8.8). Catalysed by CDP-diacylglycerol---serine O-phosphatidyltransferase: pssA (RCG18_08500), pssA (RCG18_15245).
  L-Serine => L-Tryptophan. L-Serine + Indoleglycerol phosphate <=> L-Tryptophan + D-Glyceraldehyde 3-phosphate + H2O (R02722, EC 4.2.1.20). Catalysed by tryptophan synthase alpha chain: trpA (RCG18_27325).
  2-Phospho-D-glycerate <=> 3-Phospho-D-glycerate (R01518, EC 5.4.2.12). Catalysed by 2,3-bisphosphoglycerate-independent phosphoglycerate mutase: gpmI (RCG18_08675); 2,3-bisphosphoglycerate-independent phosphoglycerate mutase: apgM (RCG18_14760).
  Links Trimethylamine and Betaine. Acetyl phosphate + Trimethylamine + Thioredoxin disulfide + H2O <=> Betaine + Orthophosphate + Thioredoxin (R07228, EC 1.21.4.4). Catalysed by glycine/sarcosine/betaine reductase complex component A: grdA (RCG18_08625), grdA (RCG18_26235); glycine/sarcosine/betaine reductase complex component C subunit alpha: grdD (RCG18_08640), grdD (RCG18_26225); glycine/sarcosine/betaine reductase complex component C subunit beta: grdC (RCG18_08635), grdC (RCG18_26230).

The pathway described above: Glycine, serine and threonine metabolism - Clostridium sp. OS1-26
KEGG pathway cloo00260
Class: Metabolism > Amino acid metabolism

Serine is derived from 3-phospho-D-glycerate, an intermediate of glycolysis, and glycine is derived from serine. Threonine is an essential amino acid, which animals cannot synthesize. In bacteria and plants, threonine is derived from aspartate.
